SRR9219946.asm1 (Gibbons-Lab/2021_microbiome_course_data): Xenobiotic tolerance
Organism: an organism or community that the file does not name
11 reactions and 6 genes.
The model file names no subsystems; reactions are grouped by the subsystem or pathway that their identifiers have in BiGG, VMH, KEGG or MetaCyc, so a group may be only a fragment of its pathway.

1. TNT nitroreductase 4 Hydroxylamino 2 6 dinitrotoluene (TNTR1)
   H+ + 2 Nicotinamide adenine dinucleotide phosphate - reduced + 2 4 6 Trinitrotoluene => 4 Hydroxylamino 2 6 dinitrotoluene + H2O + 2 Nicotinamide adenine dinucleotide phosphate  (cytosol)
   Genes: k141_117_52 or k141_203_195 or k141_60_40

2. 2 4 6 dinitrotoluene meisenheimer dihydrideTNT derived hydroxylamines condensation (TNTHAC1)
   4 Hydroxylamino 2 6 dinitrotoluene + 2 4 6 trinitrotoluene Meisenheimer dihydride complex => N N bis 3 5 dinitrotolyl amine + H2O + Nitrite  (cytosol)
   Genes: none (spontaneous)

3. N N bis 3 5 dinitrotolyl  amine extrusion pump (DNTAep)
   N N bis 3 5 dinitrotolyl amine [cytosol] + H+ [periplasm] => N N bis 3 5 dinitrotolyl amine [extracellular space] + H+ [cytosol]
   Genes: k141_134_242 and k141_53_6

4. TNT nitroreductase 4 Hydroxylamino 2 6 dinitrotoluene (TNTR1x)
   H+ + 2 Nicotinamide adenine dinucleotide - reduced + 2 4 6 Trinitrotoluene => 4 Hydroxylamino 2 6 dinitrotoluene + H2O + 2 Nicotinamide adenine dinucleotide  (cytosol)
   Genes: k141_28_6 or k141_60_40

5. TNT nitroreductase 2 Hydroxylamino 4 6 dinitrotoluene (TNTR2)
   H+ + 2 Nicotinamide adenine dinucleotide phosphate - reduced + 2 4 6 Trinitrotoluene => 2 Hydroxylamino 4 6 dinitrotoluene + H2O + 2 Nicotinamide adenine dinucleotide phosphate  (cytosol)
   Genes: k141_203_195 or k141_60_40

6. 2 4 6 dinitrotoluene meisenheimer dihydrideTNT derived hydroxylamines condensation (TNTHAC2)
   2 Hydroxylamino 4 6 dinitrotoluene + 2 4 6 trinitrotoluene Meisenheimer dihydride complex => N 2 methyl 3 5 dinitrophenyl 4 methyl 3 5 dinitroaniline + H2O + Nitrite  (cytosol)
   Genes: none (spontaneous)

7. N  2 methyl 3 5 dinitrophenyl  4 methyl 3 5 dinitroaniline extrusion pump (MDNTHAep)
   N 2 methyl 3 5 dinitrophenyl 4 methyl 3 5 dinitroaniline [cytosol] + H+ [periplasm] => N 2 methyl 3 5 dinitrophenyl 4 methyl 3 5 dinitroaniline [extracellular space] + H+ [cytosol]
   Genes: k141_134_242 and k141_53_6

8. TNT nitroreductase 2 Hydroxylamino 4 6 dinitrotoluene (TNTR2x)
   H+ + 2 Nicotinamide adenine dinucleotide - reduced + 2 4 6 Trinitrotoluene => 2 Hydroxylamino 4 6 dinitrotoluene + H2O + 2 Nicotinamide adenine dinucleotide  (cytosol)
   Genes: k141_60_40

9. TNT nitroreductase Meisenheimer monohydride complex forming (TNTR3)
   H+ + Nicotinamide adenine dinucleotide phosphate - reduced + 2 2 4 6 Trinitrotoluene => Nicotinamide adenine dinucleotide phosphate + 2 2 4 6 Trinitrotoluene Meisenheimer monohydride complex  (cytosol)
   Genes: k141_60_40

10. TNT nitroreductase Meisenheimer dihydride complex forming (TNTR4)
   H+ + Nicotinamide adenine dinucleotide phosphate - reduced + 2 2 4 6 Trinitrotoluene Meisenheimer monohydride complex => Nicotinamide adenine dinucleotide phosphate + 2 2 4 6 trinitrotoluene Meisenheimer dihydride complex  (cytosol)
   Genes: k141_60_40

11. 2 4 6 trinitrotoluene extrusion pump (TNTep)
   H+ [periplasm] + 2 4 6 Trinitrotoluene [cytosol] => H+ [cytosol] + 2 4 6 Trinitrotoluene [extracellular space]
   Genes: k141_134_242 and k141_53_6

Genes: k141_134_242, k141_53_6, k141_117_52, k141_203_195, k141_60_40, k141_28_6